C5-Branched dibasic acid metabolism - Sphingobacterium sp. ML3W
KEGG pathway sht00660
Organism: Sphingobacterium sp. ML3W (Prokaryotes > Bacteria > Bacteroidota > Sphingobacterium)
Projected from a reference pathway through KEGG orthologs, so not all of it need apply to this organism.
Class: Metabolism > Carbohydrate metabolism

Isoleucine biosynthesis, pyruvate => 2-oxobutanoate (module M00535, partly present):
(1) Pyruvate => (R)-2-Methylmalate. Reaction R07399. No gene is listed for this step.
(2) (R)-2-Methylmalate <=> 2-Methylmaleate. (R)-2-Methylmalate <=> 2-Methylmaleate + H2O (R03896, EC 4.2.1.35). Catalysed by 3-isopropylmalate/(R)-2-methylmalate dehydratase large subunit: KO02_20335; 3-isopropylmalate/(R)-2-methylmalate dehydratase small subunit: KO02_20345.
(3) 2-Methylmaleate <=> D-erythro-3-Methylmalate. 2-Methylmaleate + H2O <=> D-erythro-3-Methylmalate (R03898, EC 4.2.1.35). Catalysed by 3-isopropylmalate/(R)-2-methylmalate dehydratase large subunit: KO02_20335; 3-isopropylmalate/(R)-2-methylmalate dehydratase small subunit: KO02_20345.
(4) D-erythro-3-Methylmalate <=> 2-Oxobutanoate. 2-Oxobutanoate + CO2 + NADH + H+ <=> D-erythro-3-Methylmalate + NAD+ (R00994, EC 1.1.1.85). Catalysed by 3-isopropylmalate dehydrogenase: KO02_20355.

Further reactions:
* Pyruvate => (S)-2-Acetolactate. (S)-2-Acetolactate + CO2 <=> 2 Pyruvate (R00226, EC 2.2.1.6). Catalysed by acetolactate synthase I/II/III large subunit: KO02_20310; acetolactate synthase I/III small subunit: KO02_20315.
* Itaconate <=> Itaconyl-CoA. ATP + Itaconate + CoA <=> ADP + Orthophosphate + Itaconyl-CoA (R02404, EC 6.2.1.5). Catalysed by succinyl-CoA synthetase alpha subunit: KO02_04310; succinyl-CoA synthetase beta subunit: sucC (KO02_03645).
